metaCycRxns (SysBioChalmers/RAVEN): aflatrem biosynthesis
Organism: an organism or community that the file does not name
3 reactions.

reaction | equation | compartment | EC | gene rule | PMID
RXN-15737 | 13-Deoxypaxilline + O2 + Red-NADPH-Hemoprotein-Reductases -> Paspalicine + Flavin + 2 H2O | several | - | - | 19801473
RXN-15738 | Paspalicine + O2 + Red-NADPH-Hemoprotein-Reductases -> Paspalinine + Flavin + H2O | several | - | - | 19801473
dimethylallyl-diphosphate:paspalinine dimethylallyltransferase | Paspalinine + DMAPP -> Aflatrem + PPi | several | - | - | 24038699